Phosphatidylethanolamine Biosynthesis PE(20:4(6Z,8E,10E,14Z)-2OH(5S,12R)/18:0) (SMP0127489, PW129108)

Organism: Homo sapiens
Category: Metabolic

Summary:
Phosphatidylethanolamines (PE) are a class of phospholipids that incorporate a phosphoric acid headgroup into a diacylglycerol backbone. They are the second most abundant phospholipid in eukaryotic cell membranes, and contrary to phosphatidylcholine, it is concentrated with phosphatidylserine in the cell membrane's inner leaflet. In Homo sapiens, there exist two phosphatidylethanolamine biosynthesis pathways. In the visualization, all enzymes that are dark green in colour are membrane-localized. The first pathway synthesizes phosphatidylethanolamine from ethanolamine via the Kennedy pathway. First, the cytosol-localized enzyme choline/ethanolamine kinase catalyzes the conversion of choline into phosphocholine. Second, choline-phosphate cytidylyltransferase, localized to the endoplasmic reticulum membrane, catalyzes the conversion of phosphocholine to CDP-choline. Last, choline/ethanolaminephosphotransferase catalyzes phosphatidylcholine biosynthesis from CDP-choline. It requires either magnesium or manganese ions as cofactors. Phosphatidylethanolamine is also synthesized from phosphatidylserine at the mitochondrial inner membrane by phosphatidylserine decarboxylase. Phosphatidylserine, itself, is synthesized using a base-exchange reaction with phosphatidylcholine. This reaction is catalyzed by phosphatidylserine synthase which is located in the endoplasmic reticulum membrane.

Proteins:
Choline/ethanolamine kinase (CHKB, Q9Y259); Ethanolamine-phosphate cytidylyltransferase (PCYT2, Q99447); PhosphatidylSerine SYnthase; Choline/EthanolaminePhosphoTransferase

Genes in the diagram:
CHKA, PTDSS1, PISD, CEPT1

Metabolites:
Adenosine diphosphate; Adenosine triphosphate; Carbon dioxide; CDP-ethanolamine; Choline; Cytidine monophosphate; Cytidine triphosphate; Ethanolamine; Hydrogen Ion; L-Serine; O-Phosphoethanolamine; Phosphatidylcholine; Pyrophosphate

Reactions among these elements:
1. Ethanolamine + Adenosine triphosphate => O-Phosphoethanolamine + Adenosine diphosphate + Hydrogen Ion; catalyst: Choline/ethanolamine kinase (CHKA)
2. Cytidine triphosphate + O-Phosphoethanolamine => Pyrophosphate + CDP-ethanolamine; catalyst: Ethanolamine-phosphate cytidylyltransferase (PCYT2)

References:
PMID 22791820, PMID 10893425, PMID 19915674, PMID 1618328, PMID 16554811, PMID 15489334, PMID 9083101, PMID 14702039